One subsystem of Symbiobacterium thermophilum IAM 14863 (ModelSEED/ProjectNotebooks), a genome-scale metabolic model of Symbiobacterium thermophilum IAM 14863: 10 reactions and 8 genes.
The model file names no subsystems; reactions are grouped by the subsystem or pathway that their identifiers have in BiGG, VMH, KEGG or MetaCyc, so a group may be only a fragment of its pathway.

- 2-Oxoglutarate + N-Succinyl-L-2,6-diaminopimelate <-> N-Succinyl-L-2-amino-6-oxopimelate + L-Glutamate in the cytosol. N-Succinyl-L-2,6-diaminoheptanedioate:2-ocoglytarate (EC 2.6.1.17), encoded by GAP.
- Succinyl-CoA + H2O + tetrahydrodipicolinate <-> N-Succinyl-L-2-amino-6-oxopimelate + CoA in the cytosol. Succinyl-CoA:2,3,4,5-tetrahydropyridine-2,6-dicarboxylate (EC 2.3.1.117), encoded by GAP.
- N-Succinyl-L-2,6-diaminopimelate + H2O <-> Succinate + LL-2,6-Diaminopimelate in the cytosol. N-Succinyl-LL-2,6-diaminoheptanedioate amidohydrolase (EC 3.5.1.18), encoded by GAP.
- LL-2,6-Diaminopimelate <-> meso-2,6-Diaminopimelate in the cytosol. LL-2,6-Diaminoheptanedioate 2-epimerase (EC 5.1.1.7), encoded by peg_231.
- meso-2,6-Diaminopimelate + H+ -> CO2 + L-Lysine in the cytosol. meso-2,6-Diaminoheptanedioate carboxy-lyase (EC 4.1.1.20), encoded by peg_1746.
- meso-2,6-Diaminopimelate + NADP + H2O <-> NH3 + NADPH + L-2-Amino-6-oxopimelate + H+ in the cytosol. meso-2,6-diaminoheptanedioate:NADP+ oxidoreductase (deaminating) (EC 1.4.1.16), encoded by peg_1368.
- L-2-Amino-6-oxopimelate -> H+ + H2O + tetrahydrodipicolinate in the cytosol. rxn03012 (EC 3.5.99.-), spontaneous (no gene).
- NADP + tetrahydrodipicolinate <-> Dihydrodipicolinate + NADPH + H+ in the cytosol. 2,3,4,5-Tetrahydrodipicolinate:NADP+ oxidoreductase (EC 1.3.1.26), encoded by peg_1485.
- meso-2,6-Diaminopimelate + UDP-N-acetylmuramoyl-L-alanyl-D-glutamate + ATP -> UDP-N-acetylmuramoyl-L-alanyl-D-gamma-glutamyl-meso-2-6-diaminopimelate + ADP + Phosphate + H+ in the cytosol. UDP-N-acetylmuramoyl-L-alanyl-D-glutamate:meso-2,6- (EC 6.3.2.13), encoded by peg_2610 or peg_1159.
- UDP-N-acetylmuramoyl-L-alanyl-D-gamma-glutamyl-meso-2-6-diaminopimelate + ATP + Ala-Ala -> ADP + UDP-N-acetylmuramoyl-L-alanyl-D-glutamyl-6-carboxy-L-lysyl-D-alanyl- D-alanine + Phosphate + H+ in the cytosol. UDP-N-acetylmuramoyl-L-alanyl-D-glutamyl-meso-2,6- (EC 6.3.2.10, 6.3.2.15), encoded by peg_1160.

Subsystem: Lysine biosynthesis